Organism: Mus musculus
Category: Metabolic
Propagated by homology from PW038154

Steps
1. NADH + Dihydroxyacetone phosphate + Hydrogen Ion => NAD + Glycerol 3-phosphate; enzyme: Glycerol-3-phosphate dehydrogenase [NAD(+)], cytoplasmic (Gpd1)
2. Octanoyl-CoA + Glycerol 3-phosphate => Coenzyme A + LPA(8:0/0:0); enzyme: Glycerol-3-phosphate acyltransferase 1, mitochondrial (Gpam)
3. Transport: LPA(8:0/0:0) [Mitochondrial Outer Membrane] => LPA(8:0/0:0) [Endoplasmic Reticulum Membrane]
4. LPA(8:0/0:0) + Palmityl-CoA => Coenzyme A + PA(8:0/16:0); enzyme: 1-acyl-sn-glycerol-3-phosphate acyltransferase beta (Agpat2)
5. Water + PA(8:0/16:0) => DG(8:0/16:0/0:0) + Phosphate; enzyme: Phosphatidate phosphatase LPIN1 (Lpin1)
6. Isodocosanoyl-CoA + DG(8:0/16:0/0:0) => Coenzyme A + TG(8:0/16:0/i-22:0); enzyme: Diacylglycerol O-acyltransferase 1 (Dgat1)

Linked pathways
Glycolysis via Dihydroxyacetone phosphate

Proteins
Diacylglycerol O-acyltransferase 1 (Dgat1, Q9Z2A7); Glycerol-3-phosphate acyltransferase 1, mitochondrial (Gpam, Q61586); Phosphatidate phosphatase LPIN1 (Lpin1, Q91ZP3); 1-acyl-sn-glycerol-3-phosphate acyltransferase beta (Agpat2, Q8K3K7); Glycerol-3-phosphate dehydrogenase [NAD(+)], cytoplasmic (Gpd1, P13707)

Metabolites
Coenzyme A; DG(8:0/16:0/0:0); Dihydroxyacetone phosphate; Glycerol 3-phosphate; Hydrogen Ion; Isodocosanoyl-CoA; LPA(8:0/0:0); NAD; NADH; Octanoyl-CoA; PA(8:0/16:0); Palmityl-CoA; Phosphate; TG(8:0/16:0/i-22:0); Water

Summary
A triglyceride (TG, triacylglycerol, TAG, or triacylglyceride) is an ester derived from glycerol and three fatty acids. Triglycerides are the main constituents of body fat in humans and other animals, as well as vegetable fat. They are also present in the blood to enable the bidirectional transference of adipose fat and blood glucose from the liver, and are a major component of human skin oils (Wikipedia). De novo biosynthesis of triglycerides is also known as the phosphatidic acid pathway, and it is mainly associated with the liver and adipose tissue. All membrane-localized enzymes are coloured dark green in the image. First, dihydroxyacetone phosphate (or glycerone phosphate) from glycolysis is used by the cytosolic enzyme glycerol-3-phosphate dehydrogenase [NAD(+)] to synthesize sn-glycerol 3-phosphate. Second, the mitochondrial outer membrane enzyme glycerol-3-phosphate acyltransferase esterifies an acyl-group to the sn-1 position of sn-glycerol 3-phosphate to form 1-acyl-sn-glycerol 3-phosphate (lysophosphatidic acid or LPA). The next three steps are localized to the endoplasmic reticulum membrane. The enzyme 1-acyl-sn-glycerol-3-phosphate acyltransferase converts LPA into phosphatidic acid (1,2-diacyl-sn-glycerol 3-phosphate) by esterifying an acyl-group to the sn-2 position of the glycerol backbone. Next, magnesium-dependent phosphatidate phosphatase catalyzes the conversion of phosphatidic acid into diacylglycerol. Last, the enzyme diacylglycerol O-acyltransferase synthesizes triacylglycerol from diacylglycerol and a fatty acyl-CoA.

References
PMID 8944226

Pathway: De Novo Triacylglycerol Biosynthesis TG(8:0/16:0/i-22:0) (SMP0102837, PW103877)